filtered-Reactions.tbl (DriesClose/Validation-PaRMMoSaHN): m-cresol degradation
Organism: an organism or community that the file does not name
8 reactions and 2 genes.

- H2O + NADP + p-Hydroxybenzaldehyde <=> 2 H+ + NADPH + 4-Hydroxybenzoate in the cytosol. 4-Hydroxybenzaldehyde:NADP+ oxidoreductase (EC 1.2.1.7), encoded by BCPNCO_19415.
- H2O + NADP + Benzaldehyde <=> 2 H+ + NADPH + Benzoate in the cytosol. benzaldehyde:NADP+ oxidoreductase (EC 1.2.1.7), encoded by BCPNCO_19415.
- H2O + NADP + p-Tolualdehyde <=> 2 H+ + NADPH + Toluate in the cytosol. p-Methylbenzaldehyde:NADP+ oxidoreductase (EC 1.2.1.7), encoded by BCPNCO_18690 or BCPNCO_19415.
- H2O + NAD + p-Tolualdehyde <=> 2 H+ + NADH + Toluate in the cytosol. Benzaldehyde dehydrogenase (EC 1.2.1.7), encoded by BCPNCO_19415.
- H2O + NADP + o-Tolualdehyde <=> 2 H+ + NADPH + o-Toluate in the cytosol. rxn03934 (EC 1.2.1.7), encoded by BCPNCO_18690 or BCPNCO_19415.
- H2O + NADP + m-Tolualdehyde <=> 2 H+ + NADPH + m-toluate in the cytosol. rxn03935 (EC 1.2.1.7), encoded by BCPNCO_18690 or BCPNCO_19415.
- H2O + NAD + m-Tolualdehyde <=> 2 H+ + NADH + m-toluate in the cytosol. Benzaldehyde dehydrogenase (EC 1.2.1.7), encoded by BCPNCO_19415.
- H2O + NADP + 3-Hydroxybenzaldehyde <=> 2 H+ + NADPH + 3-Hydroxybenzoate in the cytosol. 3-hydroxybenzaldehyde:NADP+ oxidoreductase (EC 1.2.1.7), encoded by BCPNCO_19415.

Genes: BCPNCO_19415, BCPNCO_18690